One subsystem of allOutput (diCenzo-GC/S_meliloti_pSymA_swapping), a genome-scale metabolic model of an organism or community that the file does not name: 18 reactions and 8 genes.
The model file names no subsystems; reactions are grouped by the subsystem or pathway that their identifiers have in BiGG, VMH, KEGG or MetaCyc, so a group may be only a fragment of its pathway.

- H2O + Phosphoenolpyruvate + D-Arabinose5-phosphate => H+ + Phosphate + 3-Deoxy-D-manno-octulosonate8-phosphate in the cytosol. 2-Dehydro-3-deoxy-D-octonate-8-phosphate (EC 2.5.1.55, 4.1.2.16), encoded by smc01027 or (smc01027).
- H2O + 3-Deoxy-D-manno-octulosonate8-phosphate => H+ + Phosphate + KDO in the cytosol. 3-Deoxy-D-manno-octulosonate-8-phosphate 8-phosphohydrolase (EC 3.1.3.45), encoded by unknown gene.
- CTP + KDO => PPi + CMP-KDO in the cytosol. CTP:3-deoxy-D-manno-octulosonate cytidylyltransferase (EC 2.7.7.38), encoded by smc02898 or (smc02898).
- CMP-KDO + Lipid IV(A) => CMP + KDO-lipid IV(A) in the cytosol. 3-deoxy-D-manno-octulosonic acid transferase (EC 2.4.99.12), encoded by unknown gene.
- CMP-KDO + KDO-lipid IV(A) => CMP + kdo2-lipid iva in the cytosol. 3-deoxy-D-manno-octulosonic acid transferase (EC 2.4.99.13), encoded by unknown gene.
- kdo2-lipid iva + Dodecanoyl-ACP => ACP + Lauroyl-KDO2-lipid IV(A) in the cytosol. Endotoxin Synthesis (lauroyl transferase) (EC 2.3.1.-, 2.3.1.241), encoded by smc04268 or (smc04268).
- Myristoyl-ACP + Lauroyl-KDO2-lipid IV(A) => ACP + kdo2-lipid a in the cytosol. Endotoxin Synthesis (myristoyl transferase) (EC 2.3.1.-), encoded by unknown gene.
- Sedoheptulose7-phosphate => D-Glycero-D-manno-heptose7-phosphate in the cytosol. sedoheptulose 7-phosphate isomerase (EC 5.3.1.28), encoded by unknown gene.
- ATP + D-Glycero-D-manno-heptose7-phosphate => ADP + D-Glycero-D-manno-heptose1-7-bisphosphate in the cytosol. D-glycero-D-manno-heptose 7-phosphate kinase (EC 2.7.1.167), encoded by unknown gene.
- H2O + D-Glycero-D-manno-heptose1-7-bisphosphate => H+ + Phosphate + D-Glycero-D-manno-heptose1-phosphate in the cytosol. D-glycero-D-manno-heptose 1,7-bisphosphate phosphatase (EC 3.1.3.82), encoded by unknown gene.
- ATP + D-Glycero-D-manno-heptose1-phosphate => PPi + ADP-D-glycero-D-manno-heptose in the cytosol. D-glycero-D-manno-hepose 1-phosphate adenyltransferase (EC 2.7.7.70), encoded by unknown gene.
- ADP-D-glycero-D-manno-heptose => ADP-L-glycero-D-manno-heptose in the cytosol. ADP-D-glycero-D-manno-heptose 6-epimerase (EC 5.1.3.20), encoded by unknown gene.
- UDP-N-acetylglucosamine + HMA => UDP-3-O-(beta-hydroxymyristoyl)-N-acetylglucosamine + ACP in the cytosol. 3 Hydroxytetradecanoly acyl carrier protein UDP N acetyl (EC 2.3.1.129), encoded by smc02091 or (smc02091).
- H2O + UDP-3-O-(beta-hydroxymyristoyl)-N-acetylglucosamine <=> Acetate + UDP-3-O-(beta-hydroxymyristoyl)-D-glucosamine in the cytosol. UDP-3-O-acetylglucosamine deacetylase (EC 3.5.1.108), encoded by smc01875 or (smc01875).
- UDP-3-O-(beta-hydroxymyristoyl)-D-glucosamine + HMA => H+ + UDP-2,3-bis(3-hydroxytetradecanoyl)glucosamine + ACP in the cytosol. UDP-3-O-(3-hydroxymyristoyl)glucosamine acyltransferase (EC 2.3.1.191), encoded by smc02093 or (smc02093).
- H2O + UDP-2,3-bis(3-hydroxytetradecanoyl)glucosamine => UMP + Lipid X in the cytosol. UDP-2,3-bis(3-hydroxytetradecanoyl)glucosamine diphosphatase (EC 3.6.1.54), encoded by unknown gene.
- UDP-2,3-bis(3-hydroxytetradecanoyl)glucosamine + Lipid X <=> UDP + Lipid A disaccharide in the cytosol. UDP-2,3-bis(3-hydroxytetradecanoyl)-beta-D-glucosamine:2,3-bis-(3- (EC 2.4.1.182), encoded by smc02089 or (smc02089).
- ATP + Lipid A disaccharide <=> ADP + Lipid IV(A) in the cytosol. ATP:2,3,2',3'-tetrakis(3-hydroxytetradecanoyl)-D-glucosaminyl-beta- (EC 2.7.1.130), encoded by smc00892 or (smc00892).

Subsystem: Lipopolysaccharide biosynthesis